Transport, extracellular in an organism or community that the file does not name
Subsystem of lane821s003042_shovill (franciscozorrilla/soil_auxo), a genome-scale metabolic model of an organism or community that the file does not name. It holds 35 reactions and 46 genes.
The model file names no subsystems; reactions are grouped by the subsystem or pathway that their identifiers have in BiGG, VMH, KEGG or MetaCyc, so a group may be only a fragment of its pathway.

- 4-Aminobutanoate [extracellular space] + H+ [extracellular space] → 4-Aminobutanoate [cytosol] + H+ [cytosol]. 4 aminobutyrate reversible transport in via proton symport, encoded by contig00001_1954.
- Acetaldehyde [extracellular space] ⇌ Acetaldehyde [cytosol]. Acetaldehyde reversible transport, spontaneous (no gene).
- L-Alanine [extracellular space] + H+ [extracellular space] → L-Alanine [cytosol] + H+ [cytosol]. L alanine reversible transport via proton symport, encoded by contig00001_1039 or contig00002_5.
- L-Arginine [extracellular space] + H+ [extracellular space] → L-Arginine [cytosol] + H+ [cytosol]. L arganine reversible transport via proton symport, encoded by contig00001_1939 or contig00001_1954 or contig00001_225.
- Biotin [extracellular space] + H+ [extracellular space] → Biotin [cytosol] + H+ [cytosol]. Biotin uptake, encoded by contig00001_1345.
- Benzoate [extracellular space] ⇌ Benzoate [cytosol]. Benzoate transport (diffusion), spontaneous (no gene).
- CO2 [extracellular space] ⇌ CO2 [cytosol]. CO2 transporter via diffusion, spontaneous (no gene).
- Deoxycytidine [extracellular space] + H+ [extracellular space] → Deoxycytidine [cytosol] + H+ [cytosol]. Deoxycytidine transport in via proton symport, encoded by contig00001_1437 or contig00002_505.
- ATP [cytosol] + Deoxyribose [extracellular space] + H2O [cytosol] → ADP [cytosol] + Deoxyribose [cytosol] + H+ [cytosol] + Phosphate [cytosol]. Deoxyribose transport via ABC system, encoded by contig00002_525 and contig00002_526 and contig00002_527 and contig00002_528.
- Ethanolamine [extracellular space] ⇌ Ethanolamine [cytosol]. Ethanolamine transport via diffusion  extracellular, encoded by contig00001_128.
- Glycolaldehyde [extracellular space] ⇌ Glycolaldehyde [cytosol]. Glycoaldehydye reversible transport, no gene assigned.
- D-Glucose [extracellular space] + H+ [extracellular space] → D-Glucose [cytosol] + H+ [cytosol]. D-glucose transport in via proton symport, encoded by contig00001_2161.
- Glycolate [extracellular space] ⇌ Glycolate [cytosol]. Glycolate transport via diffusion, no gene assigned.
- Glycolate [extracellular space] + H+ [extracellular space] → Glycolate [cytosol] + H+ [cytosol]. Glycolate transport via proton symport, reversible, encoded by contig00001_373.
- Glycerol [cytosol] ⇌ Glycerol [extracellular space]. Glycerol transport via channel, encoded by contig00002_9.
- Glycine [extracellular space] + H+ [extracellular space] → Glycine [cytosol] + H+ [cytosol]. Glycine reversible transport via proton symport, encoded by contig00003_145 or contig00003_146.
- Oxidized glutathione [extracellular space] → Oxidized glutathione [cytosol]. Oxidized glutathione irreversible uniport, no gene assigned.
- Guanine [extracellular space] + H+ [extracellular space] → Guanine [cytosol] + H+ [cytosol]. Guanine reversible transport via proton symport, encoded by contig00002_492 or contig00010_3.
- H2O [extracellular space] ⇌ H2O [cytosol]. H2O transport via diffusion, spontaneous (no gene).
- H+ [extracellular space] + Hypoxanthine [extracellular space] → H+ [cytosol] + Hypoxanthine [cytosol]. Hypoxanthine reversible transport via proton symport, encoded by contig00002_492 or contig00010_3.
- H+ [extracellular space] + Potassium [extracellular space] → H+ [cytosol] + Potassium [cytosol]. Potassium reversible transport  via proton symport, encoded by (contig00001_1835 and contig00001_1887) or (contig00004_30 and contig00004_31).
- H+ [extracellular space] + L-Lysine [extracellular space] → H+ [cytosol] + L-Lysine [cytosol]. L lysine reversible transport via proton symport, encoded by contig00002_15 or contig00002_175.
- H+ [extracellular space] + L-Lactate [extracellular space] → H+ [cytosol] + L-Lactate [cytosol]. L lactate reversible transport via proton symport, encoded by contig00001_373.
- H+ [extracellular space] + D-Mannose [extracellular space] → H+ [cytosol] + D-Mannose [cytosol]. D mannose transport in via proton symport, encoded by contig00001_2161.
- H+ [extracellular space] + Sodium [cytosol] → H+ [cytosol] + Sodium [extracellular space]. Sodium proton antiporter  HNA is 11, encoded by contig00001_1896 or contig00002_100 or contig00002_94 or contig00002_95 or contig00002_96 or contig00002_97 or contig00002_98 or contig00002_99 or contig00003_234 or contig00006_46.
- Ammonium [extracellular space] ⇌ Ammonium [cytosol]. Ammonia reversible transport, encoded by contig00003_275.
- Nitric oxide [extracellular space] ⇌ Nitric oxide [cytosol]. NO transport (diffusion), no gene assigned.
- H+ [extracellular space] + Phosphate [extracellular space] → H+ [cytosol] + Phosphate [cytosol]. Phosphate reversible transport via symport, encoded by contig00001_2285.
- H+ [extracellular space] + (R)-Pantothenate [extracellular space] → H+ [cytosol] + (R)-Pantothenate [cytosol]. Pantothenate reversible transport via proton symport, encoded by contig00002_509.
- H+ [extracellular space] + L-Proline [extracellular space] → H+ [cytosol] + L-Proline [cytosol]. L proline reversible transport via proton symport, encoded by contig00001_35 or contig00002_47 or contig00003_148 or contig00003_250.
- Ornithine [cytosol] + Putrescine [extracellular space] ⇌ Ornithine [extracellular space] + Putrescine [cytosol]. Putrescine/ornithine antiporter, no gene assigned.
- H+ [extracellular space] + Spermidine [cytosol] → H+ [cytosol] + Spermidine [extracellular space]. Spermidine transport in via proton antiport, encoded by contig00003_71.
- H+ [extracellular space] + Succinate [extracellular space] → H+ [cytosol] + Succinate [cytosol]. Succinate transport via proton symport, encoded by contig00003_268.
- Urea [extracellular space] ⇌ Urea [cytosol]. Urea transport via facilitate diffusion, encoded by contig00007_50.
- H+ [extracellular space] + Uridine [extracellular space] → H+ [cytosol] + Uridine [cytosol]. Uridine transport in via proton symport, encoded by contig00001_1437 or contig00002_505.